Methylglyoxal Metabolism in Nesterenkonia massiliensis NP1
Subsystem of EMBL GEMs Nesterenkonia massiliensis NP1, a genome-scale metabolic model of Nesterenkonia massiliensis NP1. It holds 4 reactions and 6 genes.
The model file names no subsystems; reactions are grouped by the subsystem or pathway that their identifiers have in BiGG, VMH, KEGG or MetaCyc, so a group may be only a fragment of its pathway.

1. Hydroxyacylglutathione hydrolase (GLYOX), EC 3.1.2.6
   H2O + (R)-S-Lactoylglutathione → Reduced glutathione + H+ + D-Lactate  (cytosol)
   Genes: WP_044493381.1

2. Methylglyoxal synthase (MGSA), EC 4.2.3.3
   Dihydroxyacetone phosphate → Methylglyoxal + Phosphate  (cytosol)
   Genes: WP_044495275.1 (can also be spontaneous)

3. Aldose reductase (methylglyoxal) (ALR2), EC 1.1.1.-
   H+ + Methylglyoxal + NADPH → Acetol + NADP+  (cytosol)
   Genes: WP_044493300.1 or WP_044496128.1 or WP_044496346.1

4. D-Lactaldehyde:NAD+ 1-oxidoreductase (LALDO2x), EC 1.1.1.79
   H+ + Methylglyoxal + NADH → D-Lactaldehyde + NAD+  (cytosol)
   Genes: WP_044494551.1